# Biosynthesis of cofactors - Candidatus Nitrotoga arctica
KEGG pathway narc01240
Organism: Candidatus Nitrotoga arctica (Prokaryotes > Bacteria > Betaproteobacteria > Nitrotoga)
Projected from a reference pathway through KEGG orthologs, so not all of it need apply to this organism.
Class: Pathway map

[Heme biosynthesis, plants and bacteria, glutamate => heme (module M00121, complete in this genome)]
(1) L-Glutamate => L-Glutamyl-tRNA(Glu). tRNA(Glu) + L-Glutamate + ATP <=> L-Glutamyl-tRNA(Glu) + Diphosphate + AMP (R05578, EC 6.1.1.17). Catalysed by glutamyl-tRNA synthetase: gltX (NTG6680_1678).
(2) L-Glutamyl-tRNA(Glu) => (S)-4-Amino-5-oxopentanoate. L-Glutamyl-tRNA(Glu) + NADPH + H+ <=> (S)-4-Amino-5-oxopentanoate + tRNA(Glu) + NADP+ (R04109, EC 1.2.1.70). Catalysed by glutamyl-tRNA reductase: hemA (NTG6680_3025).
(3) (S)-4-Amino-5-oxopentanoate => 5-Aminolevulinate. 5-Aminolevulinate <=> (S)-4-Amino-5-oxopentanoate (R02272, EC 5.4.3.8). Catalysed by glutamate-1-semialdehyde 2,1-aminomutase: hemL (NTG6680_2961).
(4) 5-Aminolevulinate => Porphobilinogen. 2 5-Aminolevulinate <=> Porphobilinogen + 2 H2O (R00036, EC 4.2.1.24). Catalysed by porphobilinogen synthase: hemB (NTG6680_2959).
(5) Porphobilinogen => Hydroxymethylbilane. 4 Porphobilinogen + H2O <=> Hydroxymethylbilane + 4 Ammonia (R00084, EC 2.5.1.61). Catalysed by hydroxymethylbilane synthase: hemC (NTG6680_2973).
(6) Hydroxymethylbilane => Uroporphyrinogen III. Hydroxymethylbilane <=> Uroporphyrinogen III + H2O (R03165, EC 4.2.1.75). Catalysed by uroporphyrinogen-III synthase: NTG6680_2972.
(7) Uroporphyrinogen III => Coproporphyrinogen III. Uroporphyrinogen III <=> Coproporphyrinogen III + 4 CO2 (R03197, EC 4.1.1.37). Catalysed by uroporphyrinogen decarboxylase: hemE (NTG6680_0628).
(8) Coproporphyrinogen III => Protoporphyrinogen IX. Coproporphyrinogen III + Oxygen <=> Protoporphyrinogen IX + 2 CO2 + 2 H2O (R03220, EC 1.3.3.3). Catalysed by coproporphyrinogen III oxidase: hemF (NTG6680_3022).
(9) Protoporphyrinogen IX => Protoporphyrin. Protoporphyrinogen IX + 3 Acceptor <=> Protoporphyrin + 3 Reduced acceptor (R12605, EC 1.3.99.-). Catalysed by protoporphyrinogen IX oxidase: NTG6680_3031.
(10) Protoporphyrin => Heme. Protoporphyrin + Fe2+ <=> Heme + 2 H+ (R00310, EC 4.98.1.1). Catalysed by protoporphyrin/coproporphyrin ferrochelatase: hemH (NTG6680_2490).

[Pimeloyl-ACP biosynthesis, BioC-BioH pathway, malonyl-ACP => pimeloyl-ACP (module M00572, complete in this genome)]
(1) Malonyl-[acyl-carrier protein] => Malonyl-[acp] methyl ester. S-Adenosyl-L-methionine + Malonyl-[acyl-carrier protein] <=> S-Adenosyl-L-homocysteine + Malonyl-[acp] methyl ester (R09543, EC 2.1.1.197). Catalysed by malonyl-CoA O-methyltransferase: NTG6680_0495, bioC (NTG6680_0753).
(2) Malonyl-[acp] methyl ester => 3-Ketoglutaryl-[acp] methyl ester. Malonyl-[acp] methyl ester + Malonyl-[acyl-carrier protein] <=> 3-Ketoglutaryl-[acp] methyl ester + CO2 + Acyl-carrier protein (R10115, EC 2.3.1.179). Catalysed by 3-oxoacyl-[acyl-carrier-protein] synthase II: fabF (NTG6680_2856).
(3) 3-Ketoglutaryl-[acp] methyl ester => 3-Hydroxyglutaryl-[acp] methyl ester. 3-Ketoglutaryl-[acp] methyl ester + NADPH + H+ <=> 3-Hydroxyglutaryl-[acp] methyl ester + NADP+ (R10116, EC 1.1.1.100). Catalysed by 3-oxoacyl-[acyl-carrier protein] reductase: fabG (NTG6680_2523).
(4) 3-Hydroxyglutaryl-[acp] methyl ester => Enoylglutaryl-[acp] methyl ester. 3-Hydroxyglutaryl-[acp] methyl ester <=> Enoylglutaryl-[acp] methyl ester + H2O (R10117, EC 4.2.1.59). Catalysed by 3-hydroxyacyl-[acyl-carrier-protein] dehydratase: fabZ (NTG6680_1516).
(5) Enoylglutaryl-[acp] methyl ester => Glutaryl-[acp] methyl ester. Enoylglutaryl-[acp] methyl ester + NADPH + H+ <=> Glutaryl-[acp] methyl ester + NADP+ (R10118, EC 1.3.1.10). Catalysed by enoyl-[acyl-carrier protein] reductase I: fabI (NTG6680_1458).
(6) Glutaryl-[acp] methyl ester => 3-Ketopimeloyl-[acp] methyl ester. Glutaryl-[acp] methyl ester + Malonyl-[acyl-carrier protein] <=> 3-Ketopimeloyl-[acp] methyl ester + CO2 + Acyl-carrier protein (R10119, EC 2.3.1.179). Catalysed by 3-oxoacyl-[acyl-carrier-protein] synthase II: fabF.
(7) 3-Ketopimeloyl-[acp] methyl ester => 3-Hydroxypimeloyl-[acp] methyl ester. 3-Ketopimeloyl-[acp] methyl ester + NADPH + H+ <=> 3-Hydroxypimeloyl-[acp] methyl ester + NADP+ (R10120, EC 1.1.1.100). Catalysed by 3-oxoacyl-[acyl-carrier protein] reductase: fabG.
(8) 3-Hydroxypimeloyl-[acp] methyl ester => Enoylpimeloyl-[acp] methyl ester. 3-Hydroxypimeloyl-[acp] methyl ester <=> Enoylpimeloyl-[acp] methyl ester + H2O (R10121, EC 4.2.1.59). Catalysed by 3-hydroxyacyl-[acyl-carrier-protein] dehydratase: fabZ.
(9) Enoylpimeloyl-[acp] methyl ester => Pimeloyl-[acyl-carrier protein] methyl ester. Enoylpimeloyl-[acp] methyl ester + NADPH + H+ <=> Pimeloyl-[acyl-carrier protein] methyl ester + NADP+ (R10122, EC 1.3.1.10). Catalysed by enoyl-[acyl-carrier protein] reductase I: fabI.
(10) Pimeloyl-[acyl-carrier protein] methyl ester => Pimeloyl-[acyl-carrier protein]. Pimeloyl-[acyl-carrier protein] methyl ester + H2O <=> Pimeloyl-[acyl-carrier protein] + Methanol (R09725, EC 3.1.1.85). Catalysed by pimeloyl-[acyl-carrier protein] methyl ester esterase: bioH (NTG6680_0752).

[Ubiquinone biosynthesis, prokaryotes, chorismate (+ polyprenyl-PP) => ubiquinol (module M00117, complete in this genome)]
(1) Chorismate <=> 4-Hydroxybenzoate. 4-Hydroxybenzoate + Pyruvate <=> Chorismate (R01302, EC 4.1.3.40). Catalysed by chorismate lyase: ubiC (NTG6680_2955).
(2) 4-Hydroxybenzoate + all-trans-Polyprenyl diphosphate => 4-Hydroxy-3-polyprenylbenzoate. all-trans-Polyprenyl diphosphate + 4-Hydroxybenzoate <=> 4-Hydroxy-3-polyprenylbenzoate + Diphosphate (R05000, EC 2.5.1.39). Catalysed by 4-hydroxybenzoate polyprenyltransferase: ubiA (NTG6680_2954).
(3) 4-Hydroxy-3-polyprenylbenzoate => 2-Polyprenylphenol. 2-Polyprenylphenol + CO2 <=> 4-Hydroxy-3-polyprenylbenzoate (R04985, EC 4.1.1.98). Catalysed by 4-hydroxy-3-polyprenylbenzoate decarboxylase: ubiD (NTG6680_3159); flavin prenyltransferase: ubiX (NTG6680_3129).
(4) 2-Polyprenylphenol => 2-Polyprenyl-6-hydroxyphenol. 2-Polyprenylphenol + NADPH + H+ + Oxygen <=> 2-Polyprenyl-6-hydroxyphenol + NADP+ + H2O (R08768, EC 1.14.13.240). Catalysed by 2-polyprenylphenol 6-hydroxylase: NTG6680_3017.
(5) 2-Polyprenyl-6-hydroxyphenol => 2-Polyprenyl-6-methoxyphenol. 2-Polyprenyl-6-hydroxyphenol + S-Adenosyl-L-methionine <=> 2-Polyprenyl-6-methoxyphenol + S-Adenosyl-L-homocysteine (R08769, EC 2.1.1.222). Catalysed by 2-polyprenyl-6-hydroxyphenyl methylase / 3-demethylubiquinone-9 3-methyltransferase: ubiG (NTG6680_2187).
(6) 2-Polyprenyl-6-methoxyphenol => 2-Methoxy-6-all-trans-polyprenyl-1,4-benzoquinol. 2-Polyprenyl-6-methoxyphenol + Oxygen <=> 2-Methoxy-6-all-trans-polyprenyl-1,4-benzoquinol + H2O (R12658, EC 1.14.13.-). Catalysed by 2-octaprenyl-6-methoxyphenol hydroxylase: NTG6680_0169.
(7) 2-Methoxy-6-all-trans-polyprenyl-1,4-benzoquinol => 5-Methoxy-2-methyl-3-(all-trans-polyprenyl)benzene-1,4-diol. S-Adenosyl-L-methionine + 2-Methoxy-6-all-trans-polyprenyl-1,4-benzoquinol <=> S-Adenosyl-L-homocysteine + 5-Methoxy-2-methyl-3-(all-trans-polyprenyl)benzene-1,4-diol (R09737, EC 2.1.1.201). Catalysed by demethylmenaquinone methyltransferase / 2-methoxy-6-polyprenyl-1,4-benzoquinol methylase: ubiE (NTG6680_0697).
(8) 5-Methoxy-2-methyl-3-(all-trans-polyprenyl)benzene-1,4-diol => 3-Demethylubiquinol. 5-Methoxy-2-methyl-3-(all-trans-polyprenyl)benzene-1,4-diol + Reduced acceptor + Oxygen <=> 3-Demethylubiquinol + Acceptor + H2O (R12067, EC 1.14.99.60). Catalysed by 3-demethoxyubiquinol 3-hydroxylase: coq (NTG6680_2690).
(9) 3-Demethylubiquinol => Ubiquinol. S-Adenosyl-L-methionine + 3-Demethylubiquinol <=> S-Adenosyl-L-homocysteine + Ubiquinol (R12657, EC 2.1.1.64). Catalysed by 2-polyprenyl-6-hydroxyphenyl methylase / 3-demethylubiquinone-9 3-methyltransferase: ubiG.

[Siroheme biosynthesis, glutamyl-tRNA => siroheme (module M00846, complete in this genome)]
(1) L-Glutamyl-tRNA(Glu) => (S)-4-Amino-5-oxopentanoate. Reaction R04109 (hemA), as in step 2 of module M00121.
(2) (S)-4-Amino-5-oxopentanoate => 5-Aminolevulinate. Reaction R02272 (hemL), as in step 3 of module M00121.
(3) 5-Aminolevulinate => Porphobilinogen. Reaction R00036 (hemB), as in step 4 of module M00121.
(4) Porphobilinogen => Hydroxymethylbilane. Reaction R00084 (hemC), as in step 5 of module M00121.
(5) Hydroxymethylbilane => Uroporphyrinogen III. Reaction R03165 (NTG6680_2972), as in step 6 of module M00121.
(6) Uroporphyrinogen III => Precorrin 2. 2 S-Adenosyl-L-methionine + Uroporphyrinogen III <=> 2 S-Adenosyl-L-homocysteine + Precorrin 2 (R03194, EC 2.1.1.107). Catalysed by uroporphyrin-III C-methyltransferase / precorrin-2 dehydrogenase / sirohydrochlorin ferrochelatase: cysG (NTG6680_2134); uroporphyrin-III C-methyltransferase: cobA (NTG6680_1368); uroporphyrin-III C-methyltransferase: NTG6680_2971.
(7) Precorrin 2 => Sirohydrochlorin. Precorrin 2 + NAD+ <=> Sirohydrochlorin + NADH + H+ (R03947, EC 1.3.1.76). Catalysed by uroporphyrin-III C-methyltransferase / precorrin-2 dehydrogenase / sirohydrochlorin ferrochelatase: cysG.
(8) Sirohydrochlorin => Siroheme. Siroheme + 2 H+ <=> Fe2+ + Sirohydrochlorin (R02864, EC 4.99.1.4). Catalysed by uroporphyrin-III C-methyltransferase / precorrin-2 dehydrogenase / sirohydrochlorin ferrochelatase: cysG.

[Tetrahydrofolate biosynthesis, GTP => THF (module M00126, complete in this genome)]
(1) GTP => Formamidopyrimidine nucleoside triphosphate. GTP + H2O <=> Formamidopyrimidine nucleoside triphosphate (R00428, EC 3.5.4.16). Catalysed by GTP cyclohydrolase IA: folE (NTG6680_2627); GTP cyclohydrolase IB: folE2 (NTG6680_2448).
(2) Formamidopyrimidine nucleoside triphosphate => 2,5-Diaminopyrimidine nucleoside triphosphate. Formamidopyrimidine nucleoside triphosphate + H2O <=> 2,5-Diaminopyrimidine nucleoside triphosphate + Formate (R05046, EC 3.5.4.16). Catalysed by GTP cyclohydrolase IA: folE; GTP cyclohydrolase IB: folE2.
(3) 2,5-Diaminopyrimidine nucleoside triphosphate <=> 2,5-Diamino-6-(5'-triphosphoryl-3',4'-trihydroxy-2'-oxopentyl)-amino-4-oxopyrimidine (R05048, EC 3.5.4.16). Catalysed by GTP cyclohydrolase IA: folE; GTP cyclohydrolase IB: folE2.
(4) 2,5-Diamino-6-(5'-triphosphoryl-3',4'-trihydroxy-2'-oxopentyl)-amino-4-oxopyrimidine => 7,8-Dihydroneopterin 3'-triphosphate. 7,8-Dihydroneopterin 3'-triphosphate + H2O <=> 2,5-Diamino-6-(5'-triphosphoryl-3',4'-trihydroxy-2'-oxopentyl)-amino-4-oxopyrimidine (R04639, EC 3.5.4.16). Catalysed by GTP cyclohydrolase IA: folE; GTP cyclohydrolase IB: folE2.
(5) 7,8-Dihydroneopterin 3'-triphosphate => Dihydroneopterin phosphate. 7,8-Dihydroneopterin 3'-triphosphate + H2O <=> Dihydroneopterin phosphate + Diphosphate (R04638, EC 3.6.1.67). Catalysed by dihydroneopterin triphosphate diphosphatase: nudB (NTG6680_1065).
(6) Dihydroneopterin phosphate => 7,8-Dihydroneopterin. Reaction R04621. No gene is listed for this step.
(7) 7,8-Dihydroneopterin => 6-(Hydroxymethyl)-7,8-dihydropterin. 7,8-Dihydroneopterin <=> Glycolaldehyde + 6-(Hydroxymethyl)-7,8-dihydropterin (R03504, EC 4.1.2.25). Catalysed by 7,8-dihydroneopterin aldolase/epimerase/oxygenase: NTG6680_1467, folB (NTG6680_2937).
(8) 6-(Hydroxymethyl)-7,8-dihydropterin => 6-Hydroxymethyl-7,8-dihydropterin diphosphate. ATP + 6-(Hydroxymethyl)-7,8-dihydropterin <=> AMP + 6-Hydroxymethyl-7,8-dihydropterin diphosphate (R03503, EC 2.7.6.3). Catalysed by 2-amino-4-hydroxy-6-hydroxymethyldihydropteridine diphosphokinase: folK (NTG6680_0349).
(9) From the product of step 7: 6-(Hydroxymethyl)-7,8-dihydropterin => Dihydropteroate. 6-(Hydroxymethyl)-7,8-dihydropterin + 4-Aminobenzoate <=> Dihydropteroate + H2O (R03066, EC 2.5.1.15). Catalysed by dihydropteroate synthase: folP (NTG6680_2477).
(10) From the product of step 8: 6-Hydroxymethyl-7,8-dihydropterin diphosphate => Dihydropteroate. 6-Hydroxymethyl-7,8-dihydropterin diphosphate + 4-Aminobenzoate <=> Diphosphate + Dihydropteroate (R03067, EC 2.5.1.15). Catalysed by dihydropteroate synthase: folP.
(11) Dihydropteroate => Dihydrofolate. ATP + Dihydropteroate + L-Glutamate <=> ADP + Orthophosphate + Dihydrofolate (R02237, EC 6.3.2.12, 6.3.2.17). Catalysed by dihydrofolate synthase / folylpolyglutamate synthase: folC (NTG6680_0931).
(12) Dihydrofolate <=> Tetrahydrofolate. Tetrahydrofolate + NAD+ <=> Dihydrofolate + NADH + H+ (R00936, EC 1.5.1.3). Catalysed by dihydrofolate reductase: dfrA (NTG6680_2582). Alternatively: Tetrahydrofolate + NADP+ <=> Dihydrofolate + NADPH + H+ (R00939, EC 1.5.1.3). Catalysed by dihydrofolate reductase: dfrA.

[Pyrimidine ribonucleotide biosynthesis, UMP => UDP/UTP,CDP/CTP (module M00052, complete in this genome)]
(1) UMP <=> UDP. ATP + UMP <=> ADP + UDP (R00158, EC 2.7.4.22). Catalysed by uridylate kinase: pyrH (NTG6680_1507).
(2) UDP <=> UTP. ATP + UDP <=> ADP + UTP (R00156, EC 2.7.4.6). Catalysed by nucleoside-diphosphate kinase: ndk (NTG6680_1681).
(3) UTP => CTP. ATP + UTP + Ammonia <=> ADP + Orthophosphate + CTP (R00571, EC 6.3.4.2). Catalysed by CTP synthase: pyrG (NTG6680_1773). Alternatively: ATP + UTP + L-Glutamine + H2O <=> ADP + Orthophosphate + CTP + L-Glutamate (R00573, EC 6.3.4.2). Catalysed by CTP synthase: pyrG.
(4) CTP <=> CDP. ATP + CDP <=> ADP + CTP (R00570, EC 2.7.4.6). Catalysed by nucleoside-diphosphate kinase: ndk.

[NAD biosynthesis, aspartate => quinolinate => NAD (module M00115, complete in this genome)]
(1) L-Aspartate => Iminoaspartate. L-Aspartate + Oxygen <=> Iminoaspartate + Hydrogen peroxide (R00481, EC 1.4.3.16). Catalysed by L-aspartate oxidase: nadB (NTG6680_1595).
(2) Iminoaspartate => Quinolinate. Quinolinate + 2 H2O + Orthophosphate <=> Iminoaspartate + Glycerone phosphate (R04292, EC 2.5.1.72). Catalysed by quinolinate synthase: nadA (NTG6680_1066).
(3) Quinolinate => Nicotinate D-ribonucleotide. Nicotinate D-ribonucleotide + Diphosphate + CO2 <=> Quinolinate + 5-Phospho-alpha-D-ribose 1-diphosphate (R03348, EC 2.4.2.19). Catalysed by nicotinate-nucleotide pyrophosphorylase (carboxylating): nadC (NTG6680_0381).
(4) Nicotinate D-ribonucleotide => Deamino-NAD+. ATP + Nicotinate D-ribonucleotide <=> Diphosphate + Deamino-NAD+ (R03005, EC 2.7.7.18). Catalysed by nicotinate-nucleotide adenylyltransferase: nadD (NTG6680_0197).
(5) Deamino-NAD+ => NAD+. ATP + Deamino-NAD+ + L-Glutamine + H2O <=> AMP + Diphosphate + NAD+ + L-Glutamate (R00257, EC 6.3.5.1). Catalysed by NAD+ synthase (glutamine-hydrolysing): nadE (NTG6680_2435).

[Coenzyme A biosynthesis, pantothenate => CoA (module M00120, complete in this genome)]
(1) Pantothenate => D-4'-Phosphopantothenate. ATP + Pantothenate <=> ADP + D-4'-Phosphopantothenate (R03018, EC 2.7.1.33). Catalysed by type III pantothenate kinase: coaX (NTG6680_0285).
(2) D-4'-Phosphopantothenate => (R)-4'-Phosphopantothenoyl-L-cysteine. CTP + D-4'-Phosphopantothenate + L-Cysteine <=> CMP + Diphosphate + (R)-4'-Phosphopantothenoyl-L-cysteine (R04231, EC 6.3.2.5). Catalysed by phosphopantothenoylcysteine decarboxylase / phosphopantothenate---cysteine ligase: dfp (NTG6680_1274).
(3) (R)-4'-Phosphopantothenoyl-L-cysteine => Pantetheine 4'-phosphate. (R)-4'-Phosphopantothenoyl-L-cysteine <=> Pantetheine 4'-phosphate + CO2 (R03269, EC 4.1.1.36). Catalysed by phosphopantothenoylcysteine decarboxylase / phosphopantothenate---cysteine ligase: dfp.
(4) Pantetheine 4'-phosphate => Dephospho-CoA. ATP + Pantetheine 4'-phosphate <=> Diphosphate + Dephospho-CoA (R03035, EC 2.7.7.3). Catalysed by pantetheine-phosphate adenylyltransferase: coaD (NTG6680_2554).
(5) Dephospho-CoA => CoA. ATP + Dephospho-CoA <=> ADP + CoA (R00130, EC 2.7.1.24). Catalysed by dephospho-CoA kinase: coaE (NTG6680_0249).

[Biotin biosynthesis, pimeloyl-ACP/CoA => biotin (module M00123, complete in this genome)]
(1) Pimeloyl-[acyl-carrier protein] => 8-Amino-7-oxononanoate. Pimeloyl-[acyl-carrier protein] + L-Alanine <=> 8-Amino-7-oxononanoate + Acyl-carrier protein + CO2 (R10124, EC 2.3.1.47). Catalysed by 8-amino-7-oxononanoate synthase: bioF (NTG6680_0751).
(2) New starting compound: Pimeloyl-CoA => 8-Amino-7-oxononanoate. Pimeloyl-CoA + L-Alanine <=> 8-Amino-7-oxononanoate + CoA + CO2 (R03210, EC 2.3.1.47). Catalysed by 8-amino-7-oxononanoate synthase: bioF.
(3) 8-Amino-7-oxononanoate => 7,8-Diaminononanoate. S-Adenosyl-L-methionine + 8-Amino-7-oxononanoate <=> S-Adenosyl-4-methylthio-2-oxobutanoate + 7,8-Diaminononanoate (R03231, EC 2.6.1.62). Catalysed by adenosylmethionine---8-amino-7-oxononanoate aminotransferase: bioA (NTG6680_3105).
(4) 7,8-Diaminononanoate => Dethiobiotin. ATP + 7,8-Diaminononanoate + CO2 <=> ADP + Orthophosphate + Dethiobiotin (R03182, EC 6.3.3.3). Catalysed by dethiobiotin synthetase: bioD (NTG6680_0766).
(5) Dethiobiotin => Biotin. Dethiobiotin + Sulfur donor + 2 S-Adenosyl-L-methionine + 2 e- + 2 H+ <=> Biotin + 2 L-Methionine + 2 5'-Deoxyadenosine (R01078, EC 2.8.1.6). Catalysed by biotin synthase: bioB (NTG6680_0750).

[Molybdenum cofactor biosynthesis, GTP => molybdenum cofactor (module M00880, complete in this genome)]
(1) GTP => (8S)-3',8-Cyclo-7,8-dihydroguanosine 5'-triphosphate. GTP + S-Adenosyl-L-methionine + Reduced acceptor <=> (8S)-3',8-Cyclo-7,8-dihydroguanosine 5'-triphosphate + 5'-Deoxyadenosine + L-Methionine + Acceptor (R09394, EC 4.1.99.22). Catalysed by GTP 3',8-cyclase: moaA (NTG6680_0325).
(2) (8S)-3',8-Cyclo-7,8-dihydroguanosine 5'-triphosphate => Precursor Z. (8S)-3',8-Cyclo-7,8-dihydroguanosine 5'-triphosphate + H2O <=> Precursor Z + Diphosphate (R11372, EC 4.6.1.17). Catalysed by cyclic pyranopterin monophosphate synthase: moaC (NTG6680_2293).
(3) Precursor Z => Molybdopterin. Precursor Z + 2 Thiocarboxy-[sulfur-carrier protein] <=> Molybdopterin + 2 Sulfur-carrier protein (R09395, EC 2.8.1.12). Catalysed by molybdopterin synthase catalytic subunit: moaE (NTG6680_2294).
(4) Molybdopterin => Adenylated molybdopterin. ATP + Molybdopterin <=> Diphosphate + Adenylated molybdopterin (R09726, EC 2.7.7.75). Catalysed by molybdopterin adenylyltransferase: mog (NTG6680_2292).
(5) Adenylated molybdopterin => Molybdoenzyme molybdenum cofactor. Adenylated molybdopterin + Molybdate <=> Molybdoenzyme molybdenum cofactor + AMP + H2O (R09735, EC 2.10.1.1). Catalysed by molybdopterin molybdotransferase: moeA (NTG6680_0324).

[Adenine ribonucleotide biosynthesis, IMP => ADP,ATP (module M00049, complete in this genome)]
(1) IMP => N6-(1,2-Dicarboxyethyl)-AMP. GTP + IMP + L-Aspartate <=> GDP + Orthophosphate + N6-(1,2-Dicarboxyethyl)-AMP (R01135, EC 6.3.4.4). Catalysed by adenylosuccinate synthase: purA (NTG6680_2443).
(2) N6-(1,2-Dicarboxyethyl)-AMP => AMP. N6-(1,2-Dicarboxyethyl)-AMP <=> Fumarate + AMP (R01083, EC 4.3.2.2). Catalysed by adenylosuccinate lyase: purB (NTG6680_2930).
(3) AMP => ADP. ATP + AMP <=> 2 ADP (R00127, EC 2.7.4.3). Catalysed by adenylate kinase: adk (NTG6680_0406).
(4) ADP => ATP. ATP + NDP <=> ADP + Nucleoside triphosphate (R00331, EC 2.7.4.6). Catalysed by nucleoside-diphosphate kinase: ndk.

[Lipoic acid biosynthesis, plants and bacteria, octanoyl-ACP => dihydrolipoyl-E2/H (module M00881, complete in this genome)]
(1) Octanoyl-[acp] => [Lipoyl-carrier protein E2]-N6-octanoyl-L-lysine. Octanoyl-[acp] + Lipoyl-carrier protein E2 <=> [Lipoyl-carrier protein E2]-N6-octanoyl-L-lysine + Acyl-carrier protein (R12427, EC 2.3.1.181). Catalysed by lipoyl(octanoyl) transferase: lipB (NTG6680_2333).
(2) [Lipoyl-carrier protein E2]-N6-octanoyl-L-lysine => Enzyme N6-(dihydrolipoyl)lysine. [Lipoyl-carrier protein E2]-N6-octanoyl-L-lysine + [Fe-S] cluster scaffold protein carrying a [4Fe-4S]2+ cluster + 2 S-Adenosyl-L-methionine + 2 Reduced [2Fe-2S] ferredoxin + 8 H+ <=> Enzyme N6-(dihydrolipoyl)lysine + [Fe-S] cluster scaffold protein + 2 Hydrogen sulfide + 4 Fe2+ + 2 L-Methionine + 2 5'-Deoxyadenosine + 2 Oxidized [2Fe-2S] ferredoxin (R12423, EC 2.8.1.8). Catalysed by lipoyl synthase: lipA (NTG6680_2334).
(3) From the substrate of step 1: Octanoyl-[acp] => [Glycine cleavage system H]-N6-octanoyl-L-lysine. Octanoyl-[acp] + Glycine cleavage system H <=> [Glycine cleavage system H]-N6-octanoyl-L-lysine + Acyl-carrier protein (R12428, EC 2.3.1.181). Catalysed by lipoyl(octanoyl) transferase: lipB.
(4) [Glycine cleavage system H]-N6-octanoyl-L-lysine => Dihydrolipoylprotein. [Glycine cleavage system H]-N6-octanoyl-L-lysine + [Fe-S] cluster scaffold protein carrying a [4Fe-4S]2+ cluster + 2 S-Adenosyl-L-methionine + 2 Reduced [2Fe-2S] ferredoxin + 8 H+ <=> Dihydrolipoylprotein + [Fe-S] cluster scaffold protein + 2 Hydrogen sulfide + 4 Fe2+ + 2 L-Methionine + 2 5'-Deoxyadenosine + 2 Oxidized [2Fe-2S] ferredoxin (R12424, EC 2.8.1.8). Catalysed by lipoyl synthase: lipA.

[Riboflavin biosynthesis, plants and bacteria, GTP => riboflavin/FMN/FAD (module M00125, partly present)]
(1) GTP => 2,5-Diamino-6-(5-phospho-D-ribosylamino)pyrimidin-4(3H)-one. GTP + 4 H2O <=> Formate + 2,5-Diamino-6-(5-phospho-D-ribosylamino)pyrimidin-4(3H)-one + 2 Orthophosphate (R00425, EC 3.5.4.25). Catalysed by 3,4-dihydroxy 2-butanone 4-phosphate synthase / GTP cyclohydrolase II: ribB (NTG6680_2945).
(2) 2,5-Diamino-6-(5-phospho-D-ribosylamino)pyrimidin-4(3H)-one => 5-Amino-6-(5'-phosphoribosylamino)uracil. 2,5-Diamino-6-(5-phospho-D-ribosylamino)pyrimidin-4(3H)-one + H2O <=> 5-Amino-6-(5'-phosphoribosylamino)uracil + Ammonia (R03459, EC 3.5.4.26). Catalysed by diaminohydroxyphosphoribosylaminopyrimidine deaminase / 5-amino-6-(5-phosphoribosylamino)uracil reductase: ribD (NTG6680_2943).
(3) 5-Amino-6-(5'-phosphoribosylamino)uracil => 5-Amino-6-(5'-phospho-D-ribitylamino)uracil. 5-Amino-6-(5'-phospho-D-ribitylamino)uracil + NADP+ <=> 5-Amino-6-(5'-phosphoribosylamino)uracil + NADPH + H+ (R03458, EC 1.1.1.193). Catalysed by diaminohydroxyphosphoribosylaminopyrimidine deaminase / 5-amino-6-(5-phosphoribosylamino)uracil reductase: ribD.
(4) 5-Amino-6-(5'-phospho-D-ribitylamino)uracil => 5-Amino-6-(1-D-ribitylamino)uracil. Reaction R07280. No gene is listed for this step.
(5) New starting compound: D-Ribulose 5-phosphate => L-3,4-Dihydroxybutan-2-one 4-phosphate. D-Ribulose 5-phosphate <=> L-3,4-Dihydroxybutan-2-one 4-phosphate + Formate (R07281, EC 4.1.99.12). Catalysed by 3,4-dihydroxy 2-butanone 4-phosphate synthase / GTP cyclohydrolase II: ribB.
(6) 5-Amino-6-(1-D-ribitylamino)uracil + L-3,4-Dihydroxybutan-2-one 4-phosphate => 6,7-Dimethyl-8-(D-ribityl)lumazine. 5-Amino-6-(1-D-ribitylamino)uracil + L-3,4-Dihydroxybutan-2-one 4-phosphate <=> 6,7-Dimethyl-8-(D-ribityl)lumazine + 2 H2O + Orthophosphate (R04457, EC 2.5.1.78). Catalysed by 6,7-dimethyl-8-ribityllumazine synthase: ribE (NTG6680_2946).
(7) 6,7-Dimethyl-8-(D-ribityl)lumazine => Riboflavin. 2 6,7-Dimethyl-8-(D-ribityl)lumazine <=> Riboflavin + 5-Amino-6-(1-D-ribitylamino)uracil (R00066, EC 2.5.1.9). Catalysed by riboflavin synthase: ribE (NTG6680_2944).
(8) Riboflavin => FMN. ATP + Riboflavin <=> ADP + FMN (R00549, EC 2.7.1.26). Catalysed by riboflavin kinase / FMN adenylyltransferase: ribF (NTG6680_1613).
(9) FMN => FAD. ATP + FMN <=> Diphosphate + FAD (R00161, EC 2.7.7.2). Catalysed by riboflavin kinase / FMN adenylyltransferase: ribF.

[De novo pyrimidine biosynthesis, glutamine (+ PRPP) => UMP (module M00051, partly present)]
(1) L-Glutamine => Carbamoyl phosphate. 2 ATP + L-Glutamine + HCO3- + H2O <=> 2 ADP + Orthophosphate + L-Glutamate + Carbamoyl phosphate (R00575, EC 6.3.5.5). Catalysed by carbamoyl-phosphate synthase large subunit: carB (NTG6680_2481); carbamoyl-phosphate synthase small subunit: carA (NTG6680_2482).
(2) Carbamoyl phosphate => N-Carbamoyl-L-aspartate. Carbamoyl phosphate + L-Aspartate <=> Orthophosphate + N-Carbamoyl-L-aspartate (R01397, EC 2.1.3.2). Catalysed by aspartate carbamoyltransferase catalytic subunit: pyrB (NTG6680_0652).
(3) N-Carbamoyl-L-aspartate => (S)-Dihydroorotate. (S)-Dihydroorotate + H2O <=> N-Carbamoyl-L-aspartate (R01993, EC 3.5.2.3). Catalysed by dihydroorotase: pyrC (NTG6680_0651), pyrC (NTG6680_0692).
(4) (S)-Dihydroorotate => Orotate. (S)-Dihydroorotate + Quinone <=> Orotate + Hydroquinone (R01868, EC 1.3.5.2). Catalysed by dihydroorotate dehydrogenase: pyrD (NTG6680_0263).
(5) Orotate + 5-Phospho-alpha-D-ribose 1-diphosphate => Orotidine 5'-phosphate. Orotidine 5'-phosphate + Diphosphate <=> Orotate + 5-Phospho-alpha-D-ribose 1-diphosphate (R01870, EC 2.4.2.10). Catalysed by orotate phosphoribosyltransferase: pyrE (NTG6680_0181).
(6) Orotidine 5'-phosphate => UMP. Orotidine 5'-phosphate <=> UMP + CO2 (R00965, EC 4.1.1.23). Catalysed by orotidine-5'-phosphate decarboxylase: pyrF (NTG6680_1292).

[Thiamine biosynthesis, prokaryotes, AIR (+ DXP/glycine) => TMP/TPP (module M00895, partly present)]
(1) Sulfur-carrier protein => Adenylyl-[sulfur-carrier protein]. Reaction R07459. No gene is listed for this step.
(2) Adenylyl-[sulfur-carrier protein] => Thiocarboxy-[sulfur-carrier protein]. Reaction R07461. No gene is listed for this step.
(3) New starting compound: Glycine => Iminoglycine. Glycine + Oxygen <=> Iminoglycine + Hydrogen peroxide (R07463, EC 1.4.3.19). Catalysed by glycine oxidase: thiO (NTG6680_1431).
(4) 1-Deoxy-D-xylulose 5-phosphate + Iminoglycine + Thiocarboxy-[sulfur-carrier protein] => 2-[(2R,5Z)-2-Carboxy-4-methylthiazol-5(2H)-ylidene]ethyl phosphate. 1-Deoxy-D-xylulose 5-phosphate + Iminoglycine + Thiocarboxy-[sulfur-carrier protein] <=> 2-[(2R,5Z)-2-Carboxy-4-methylthiazol-5(2H)-ylidene]ethyl phosphate + Sulfur-carrier protein + 2 H2O (R10247, EC 2.8.1.10). Catalysed by thiazole synthase: thiG (NTG6680_0076).
(5) 2-[(2R,5Z)-2-Carboxy-4-methylthiazol-5(2H)-ylidene]ethyl phosphate => 2-(2-Carboxy-4-methylthiazol-5-yl)ethyl phosphate. Reaction R09977. No gene is listed for this step.
(6) New starting compound: Aminoimidazole ribotide => 4-Amino-2-methyl-5-(phosphooxymethyl)pyrimidine. Aminoimidazole ribotide + S-Adenosyl-L-methionine <=> 4-Amino-2-methyl-5-(phosphooxymethyl)pyrimidine + 5'-Deoxyadenosine + L-Methionine + Formate + CO (R03472, EC 4.1.99.17). Catalysed by phosphomethylpyrimidine synthase: thiC (NTG6680_0241).
(7) 4-Amino-2-methyl-5-(phosphooxymethyl)pyrimidine => 4-Amino-5-hydroxymethyl-2-methylpyrimidine diphosphate. ATP + 4-Amino-2-methyl-5-(phosphooxymethyl)pyrimidine <=> ADP + 4-Amino-5-hydroxymethyl-2-methylpyrimidine diphosphate (R04509, EC 2.7.4.7). Catalysed by hydroxymethylpyrimidine/phosphomethylpyrimidine kinase: NTG6680_2968.
(8) 4-Amino-5-hydroxymethyl-2-methylpyrimidine diphosphate + 2-(2-Carboxy-4-methylthiazol-5-yl)ethyl phosphate => Thiamin monophosphate. 4-Amino-5-hydroxymethyl-2-methylpyrimidine diphosphate + 2-(2-Carboxy-4-methylthiazol-5-yl)ethyl phosphate <=> Thiamin monophosphate + Diphosphate + CO2 (R10712, EC 2.5.1.3). Catalysed by thiamine-phosphate pyrophosphorylase: thiE (NTG6680_2969).
(9) Thiamin monophosphate => Thiamin diphosphate. ATP + Thiamin monophosphate <=> ADP + Thiamin diphosphate (R00617, EC 2.7.4.16). Catalysed by thiamine-monophosphate kinase: thiL (NTG6680_0204).

[Pantothenate biosynthesis, valine/L-aspartate => pantothenate (module M00119, partly present)]
(1) L-Valine <=> 3-Methyl-2-oxobutanoic acid. L-Valine + 2-Oxoglutarate <=> 3-Methyl-2-oxobutanoic acid + L-Glutamate (R01214, EC 2.6.1.42). Catalysed by branched-chain amino acid aminotransferase: ilvE (NTG6680_0946).
(2) 3-Methyl-2-oxobutanoic acid => 2-Dehydropantoate. 5,10-Methylenetetrahydrofolate + 3-Methyl-2-oxobutanoic acid + H2O <=> Tetrahydrofolate + 2-Dehydropantoate (R01226, EC 2.1.2.11). Catalysed by 3-methyl-2-oxobutanoate hydroxymethyltransferase: panB (NTG6680_0351).
(3) 2-Dehydropantoate => (R)-Pantoate. Reaction R02472. No gene is listed for this step.
(4) New starting compound: L-Aspartate => beta-Alanine. L-Aspartate <=> beta-Alanine + CO2 (R00489, EC 4.1.1.11). Catalysed by aspartate 1-decarboxylase: panD (NTG6680_0353).
(5) (R)-Pantoate + beta-Alanine => Pantothenate. ATP + (R)-Pantoate + beta-Alanine <=> AMP + Diphosphate + Pantothenate (R02473, EC 6.3.2.1). Catalysed by pantoate--beta-alanine ligase: panC (NTG6680_0352).

[Pyridoxal phosphate biosynthesis, erythrose-4P => pyridoxal-P (module M00124, partly present)]
(1) D-Erythrose 4-phosphate <=> 4-Phospho-D-erythronate. Reaction R01825. No gene is listed for this step.
(2) 4-Phospho-D-erythronate <=> 2-Oxo-3-hydroxy-4-phosphobutanoate. Reaction R04210. No gene is listed for this step.
(3) 2-Oxo-3-hydroxy-4-phosphobutanoate <=> O-Phospho-4-hydroxy-L-threonine. O-Phospho-4-hydroxy-L-threonine + 2-Oxoglutarate <=> 2-Oxo-3-hydroxy-4-phosphobutanoate + L-Glutamate (R05085, EC 2.6.1.52). Catalysed by phosphoserine aminotransferase: serC (NTG6680_2185).
(4) O-Phospho-4-hydroxy-L-threonine => 2-Amino-3-oxo-4-phosphonooxybutyrate. O-Phospho-4-hydroxy-L-threonine + NAD+ <=> 2-Amino-3-oxo-4-phosphonooxybutyrate + NADH + H+ (R05681, EC 1.1.1.262). Catalysed by 4-hydroxythreonine-4-phosphate dehydrogenase: pdxA (NTG6680_0163).
(5) 2-Amino-3-oxo-4-phosphonooxybutyrate => 3-Amino-2-oxopropyl phosphate. 2-Amino-3-oxo-4-phosphonooxybutyrate <=> 3-Amino-2-oxopropyl phosphate + CO2 (R07406, EC 1.1.1.262). Catalysed by 4-hydroxythreonine-4-phosphate dehydrogenase: pdxA.
(6) 3-Amino-2-oxopropyl phosphate => Pyridoxine phosphate. 3-Amino-2-oxopropyl phosphate + 1-Deoxy-D-xylulose 5-phosphate <=> Pyridoxine phosphate + Orthophosphate + 2 H2O (R05838, EC 2.6.99.2). Catalysed by pyridoxine 5-phosphate synthase: pdxJ (NTG6680_1797).
(7) Pyridoxine phosphate => Pyridoxal phosphate. Reaction R00278. No gene is listed for this step.

[C1-unit interconversion, prokaryotes (module M00140, partly present)]
(1) Tetrahydrofolate => 5,10-Methylenetetrahydrofolate. 5,10-Methylenetetrahydrofolate + Glycine + H2O <=> Tetrahydrofolate + L-Serine (R00945, EC 2.1.2.1). Catalysed by glycine hydroxymethyltransferase: glyA (NTG6680_2941).
(2) 5,10-Methylenetetrahydrofolate <=> 5,10-Methenyltetrahydrofolate. 5,10-Methylenetetrahydrofolate + NADP+ <=> 5,10-Methenyltetrahydrofolate + NADPH (R01220, EC 1.5.1.5). Catalysed by methylenetetrahydrofolate dehydrogenase (NADP+) / methenyltetrahydrofolate cyclohydrolase: folD (NTG6680_0398).
(3) 5,10-Methenyltetrahydrofolate <=> 10-Formyltetrahydrofolate. 5,10-Methenyltetrahydrofolate + H2O <=> 10-Formyltetrahydrofolate + H+ (R01655, EC 3.5.4.9). Catalysed by methylenetetrahydrofolate dehydrogenase (NADP+) / methenyltetrahydrofolate cyclohydrolase: folD.
(4) 10-Formyltetrahydrofolate => Tetrahydrofolate. Reaction R00943. No gene is listed for this step.

[Further reactions]
- Demethylmenaquinol => Menaquinol. Demethylmenaquinol + S-Adenosyl-L-methionine <=> Menaquinol + S-Adenosyl-L-homocysteine (R09736, EC 2.1.1.163). Catalysed by demethylmenaquinone methyltransferase / 2-methoxy-6-polyprenyl-1,4-benzoquinol methylase: ubiE.
- Cob(II)yrinate a,c diamide => Adenosyl cobyrinate a,c diamide. 2 ATP + 2 Cob(II)yrinate a,c diamide + [Reduced NADPH---hemoprotein reductase] <=> 2 Triphosphate + 2 Adenosyl cobyrinate a,c diamide + [Oxidized NADPH---hemoprotein reductase] (R12184, EC 2.5.1.17). Catalysed by cob(I)alamin adenosyltransferase: cobO (NTG6680_2301).
- Adenosyl cobyrinate hexaamide => Adenosyl cobinamide. ATP + Adenosyl cobyrinate hexaamide + (R)-1-Aminopropan-2-ol <=> ADP + Orthophosphate + Adenosyl cobinamide (R07302, EC 6.3.1.10). Catalysed by adenosylcobinamide-phosphate synthase: cobD (NTG6680_2497).
- Adenosyl cobyrinate hexaamide => Adenosyl cobinamide phosphate. Adenosyl cobyrinate hexaamide + D-1-Aminopropan-2-ol O-phosphate + ATP <=> Adenosyl cobinamide phosphate + ADP + Orthophosphate (R06529, EC 6.3.1.10). Catalysed by adenosylcobinamide-phosphate synthase: cobD.
- Coproporphyrin III => Fe-coproporphyrin III. Fe-coproporphyrin III + 2 H+ <=> Coproporphyrin III + Fe2+ (R11329, EC 4.99.1.9). Catalysed by protoporphyrin/coproporphyrin ferrochelatase: hemH.
- D-Glucose 1-phosphate => UDP-glucose. UTP + D-Glucose 1-phosphate <=> Diphosphate + UDP-glucose (R00289, EC 2.7.7.9). Catalysed by UTP--glucose-1-phosphate uridylyltransferase: galU (NTG6680_1589).
- UDP-glucose => UDP-glucuronate. UDP-glucose + H2O + 2 NAD+ <=> UDP-glucuronate + 2 NADH + 2 H+ (R00286, EC 1.1.1.22). Catalysed by UDPglucose 6-dehydrogenase: udg (NTG6680_2779).
- D-Glucuronate => L-Gulonate. L-Gulonate + NADP+ <=> D-Glucuronate + NADPH + H+ (R01481, EC 1.1.1.2). Catalysed by alcohol dehydrogenase (NADP+): NTG6680_2726.
- 8-Amino-7-(carboxyamino)nonanoate => Dethiobiotin. 8-Amino-7-(carboxyamino)nonanoate + ATP <=> Dethiobiotin + ADP + Orthophosphate (R12934, EC 6.3.3.3). Catalysed by dethiobiotin synthetase: bioD.
- L-Glutamate => gamma-L-Glutamyl-L-cysteine. ATP + L-Glutamate + L-Cysteine <=> ADP + Orthophosphate + gamma-L-Glutamyl-L-cysteine (R00894, EC 6.3.2.2). Catalysed by glutamate---cysteine ligase: NTG6680_2007.
- Chorismate => 4-Amino-4-deoxychorismate. Chorismate + L-Glutamine <=> 4-Amino-4-deoxychorismate + L-Glutamate (R01716, EC 2.6.1.85). Catalysed by para-aminobenzoate synthetase component I: pabB (NTG6680_0635).
- 4-Amino-4-deoxychorismate => 4-Aminobenzoate. 4-Amino-4-deoxychorismate <=> 4-Aminobenzoate + Pyruvate (R05553, EC 4.1.3.38). Catalysed by 4-amino-4-deoxychorismate lyase: NTG6680_2855.
- Phylloquinone => Phylloquinol. Phylloquinone + NADH + H+ <=> Phylloquinol + NAD+ (R03816, EC 1.6.5.2). Catalysed by NAD(P)H dehydrogenase (quinone): NTG6680_2265.
- GTP => 7,8-Dihydroneopterin 3'-triphosphate. GTP + H2O <=> 7,8-Dihydroneopterin 3'-triphosphate + Formate (R00424, EC 3.5.4.16). Catalysed by GTP cyclohydrolase IA: folE; GTP cyclohydrolase IB: folE2.
- 7,8-Dihydroneopterin 3'-triphosphate => 6-Pyruvoyltetrahydropterin. 7,8-Dihydroneopterin 3'-triphosphate <=> 6-Pyruvoyltetrahydropterin + Triphosphate (R04286, EC 4.2.3.12). Catalysed by 6-pyruvoyltetrahydropterin/6-carboxytetrahydropterin synthase: NTG6680_0522.
- 4-Methyl-5-(2-phosphooxyethyl)thiazole + 4-Amino-5-hydroxymethyl-2-methylpyrimidine diphosphate => Thiamin monophosphate. 4-Amino-5-hydroxymethyl-2-methylpyrimidine diphosphate + 4-Methyl-5-(2-phosphooxyethyl)thiazole <=> Diphosphate + Thiamin monophosphate (R03223, EC 2.5.1.3). Catalysed by thiamine-phosphate pyrophosphorylase: thiE.
- Menaquinone => Menaquinol. Menaquinone + H+ + NADH <=> Menaquinol + NAD+ (R02964, EC 1.6.5.2). Catalysed by NAD(P)H dehydrogenase (quinone): NTG6680_2265.
- NAD+ => NADP+. ATP + NAD+ <=> ADP + NADP+ (R00104, EC 2.7.1.23). Catalysed by NAD+ kinase: nadK (NTG6680_2487).
- Dihydrofolate <=> Folate. Dihydrofolate + NAD+ <=> Folate + NADH + H+ (R02235, EC 1.5.1.3). Catalysed by dihydrofolate reductase: dfrA.
- Folate => Tetrahydrofolate. Tetrahydrofolate + 2 NAD+ <=> Folate + 2 NADH + 2 H+ (R00937, EC 1.5.1.3). Catalysed by dihydrofolate reductase: dfrA.
- Tetrahydrofolate <=> THF-L-glutamate. ATP + Tetrahydrofolate + L-Glutamate <=> ADP + Orthophosphate + THF-L-glutamate (R00942, EC 6.3.2.17). Catalysed by dihydrofolate synthase / folylpolyglutamate synthase: folC.
- Folate => Tetrahydrofolate. Tetrahydrofolate + 2 NADP+ <=> Folate + 2 NADPH + 2 H+ (R00940, EC 1.5.1.3). Catalysed by dihydrofolate reductase: dfrA.
- Dihydrofolate <=> Folate. Dihydrofolate + NADP+ <=> Folate + NADPH + H+ (R02236, EC 1.5.1.3). Catalysed by dihydrofolate reductase: dfrA.
- 4-Amino-5-hydroxymethyl-2-methylpyrimidine => 4-Amino-2-methyl-5-(phosphooxymethyl)pyrimidine. ATP + 4-Amino-5-hydroxymethyl-2-methylpyrimidine <=> ADP + 4-Amino-2-methyl-5-(phosphooxymethyl)pyrimidine (R03471, EC 2.7.1.49). Catalysed by hydroxymethylpyrimidine/phosphomethylpyrimidine kinase: NTG6680_2968.
- Enzyme N6-(dihydrolipoyl)lysine <=> Enzyme N6-(lipoyl)lysine. Enzyme N6-(dihydrolipoyl)lysine + NAD+ <=> Enzyme N6-(lipoyl)lysine + NADH + H+ (R07618, EC 1.8.1.4). Catalysed by dihydrolipoyl dehydrogenase: odhL (NTG6680_2394), NTG6680_2694.
- L-Methionine => S-Adenosyl-L-methionine. Orthophosphate + Diphosphate + S-Adenosyl-L-methionine <=> ATP + L-Methionine + H2O (R00177, EC 2.5.1.6). Catalysed by S-adenosylmethionine synthetase: metK (NTG6680_3156).
- Cob(I)alamin => Cobamide coenzyme. ATP + Cob(I)alamin <=> Triphosphate + Cobamide coenzyme (R01492, EC 2.5.1.17). Catalysed by cob(I)alamin adenosyltransferase: cobO.
- Biopterin => Tetrahydrobiopterin. Tetrahydrobiopterin + 2 NADP+ <=> Biopterin + 2 NADPH + 2 H+ (R01812, EC 1.5.1.33). Catalysed by pteridine reductase: ptr (NTG6680_0238).
- L-Cysteine => [Enzyme]-S-sulfanylcysteine. [Enzyme]-cysteine + L-Cysteine <=> [Enzyme]-S-sulfanylcysteine + L-Alanine (R07460, EC 2.8.1.7). Catalysed by cysteine desulfurase: iscS (NTG6680_2626).
- Biopterin => 7,8-Dihydrobiopterin. 7,8-Dihydrobiopterin + NADP+ <=> Biopterin + NADPH + H+ (R12644, EC 1.5.1.33). Catalysed by pteridine reductase: ptr.
- 7,8-Dihydrobiopterin => Tetrahydrobiopterin. Tetrahydrobiopterin + NADP+ <=> 7,8-Dihydrobiopterin + NADPH + H+ (R11765, EC 1.5.1.3, 1.5.1.33). Catalysed by dihydrofolate reductase: dfrA; pteridine reductase: ptr.
- THF-polyglutamate <=> THF-polyglutamate. ATP + THF-polyglutamate(n) + L-Glutamate <=> ADP + Orthophosphate + THF-polyglutamate(n+1) (R04241, EC 6.3.2.17). Catalysed by dihydrofolate synthase / folylpolyglutamate synthase: folC.

[Modules complete in this genome]
- Tetrahydrofolate biosynthesis, GTP => THF (M00126)
- Adenine ribonucleotide biosynthesis, IMP => ADP,ATP (M00049)
- Pyrimidine ribonucleotide biosynthesis, UMP => UDP/UTP,CDP/CTP (M00052)
- NAD biosynthesis, aspartate => quinolinate => NAD (M00115)
- Ubiquinone biosynthesis, prokaryotes, chorismate (+ polyprenyl-PP) => ubiquinol (M00117)
- Coenzyme A biosynthesis, pantothenate => CoA (M00120)
- Heme biosynthesis, plants and bacteria, glutamate => heme (M00121)
- Biotin biosynthesis, pimeloyl-ACP/CoA => biotin (M00123)
- Pimeloyl-ACP biosynthesis, BioC-BioH pathway, malonyl-ACP => pimeloyl-ACP (M00572)
- Siroheme biosynthesis, glutamyl-tRNA => siroheme (M00846)
- Lipoic acid biosynthesis, plants and bacteria, octanoyl-ACP => dihydrolipoyl-E2/H (M00881)
- Molybdenum cofactor biosynthesis, GTP => molybdenum cofactor (M00880)
